4 hydroxyphenylacetate catabolism in Catabacter hongkongensis HKU16
Subsystem of EMBL GEMs Catabacter hongkongensis HKU16, a genome-scale metabolic model of Catabacter hongkongensis HKU16. It holds 6 reactions and 3 genes.
The model file names no subsystems; reactions are grouped by the subsystem or pathway that their identifiers have in BiGG, VMH, KEGG or MetaCyc, so a group may be only a fragment of its pathway.

reaction | equation | compartment | EC | gene rule | PMID
DHPDO: 3 4 dihydroxyphenylacetate 2 3 dioxygenase | O2 + 3-4-Dihydroxyphenylacetate => H+ + 2-Hydroxy-5-carboxymethylmuconate-Semialdehyde | cytosol | 1.13.11.15 | - | -
CMCMSAD: 4 carboxy 2 hydroxymuconate 6 semialdehyde dehydrogenase | H2O + NAD+ + 2-Hydroxy-5-carboxymethylmuconate-Semialdehyde => 2 H+ + NADH + 5-Carboxymethyl-2-hydroxymuconate | cytosol | 1.2.1.60 | WP_046442205.1 or WP_046444948.1 | -
CMHMI: 5 carboxymethyl 2 hydroxymuconate delta isomerase | 5-Carboxymethyl-2-hydroxymuconate => 5-Carboxy-2-oxohept-3-enedioate | cytosol | 5.3.3.10 | - | -
OPTCCL: 5 carboxy 2 oxohept 3 enedioate decarboxylation | H+ + 5-Carboxy-2-oxohept-3-enedioate => CO2 + 2-Hydroxyhepta-2-4-dienedioate | cytosol | - | WP_046444180.1 | -
2HH24DDH: 2hh24dd hydratase | H2O + 2-Hydroxyhepta-2-4-dienedioate => 4-Hydroxy-2-ketopimelate | cytosol | - | - | -
4H2KPILY: 4h2kpi Lyase | 4-Hydroxy-2-ketopimelate => Pyruvate + Succinic semialdehyde | cytosol | 4.1.2.52 | - | -